One subsystem of Path2Models BMID000000142069, a genome-scale metabolic model of Mycobacterium indicus pranii MTCC 9506: 5 reactions and 3 genes.
The model assigns no subsystems; reactions are grouped by the KEGG pathway of their KEGG reaction, so a group may be only a fragment of its pathway. Arrows are two-way because the pipeline did not curate directions.

1. R02601, EC 4.2.1.-, 4.2.1.80
   H2O + 2-Hydroxy-2,4-pentadienoate ⇌ 4-hydroxy-2-oxopentanoate  (intracellular)
   Genes: MIP_00989

2. 4-hydroxy-2-oxopentanoate pyruvate-lyase (acetaldehyde-forming), EC 4.1.3.39
   pyruvate + acetaldehyde ⇌ 4-hydroxy-2-oxopentanoate  (intracellular)
   Genes: MIP_00991

3. acetaldehyde:NAD+ oxidoreductase (CoA-acetylating), EC 1.2.1.10
   H(+) + NADH(2-) + acetyl-CoA(4-) ⇌ CoA + acetaldehyde + NAD(+)  (intracellular)
   Genes: MIP_00990

4. R05297, EC 4.2.1.132, 4.2.1.80
   2-Hydroxy-cis-hex-2,4-dienoate + H2O ⇌ 4-hydroxy-2-oxohexanoate  (intracellular)
   Genes: MIP_00989

5. R05298, EC 4.1.3.-, 4.1.3.39
   pyruvate + propanal ⇌ 4-hydroxy-2-oxohexanoate  (intracellular)
   Genes: MIP_00991

Genes: MIP_00991, MIP_00989, MIP_00990

Subsystem: Xylene degradation